One subsystem of Path2Models BMID000000142637, a genome-scale metabolic model of Streptomyces sp. PAMC26508: 2 reactions and 2 genes.
The model assigns no subsystems; reactions are grouped by the KEGG pathway of their KEGG reaction, so a group may be only a fragment of its pathway. Arrows are two-way because the pipeline did not curate directions.

reaction | equation | compartment | EC | gene rule | PMID
toluene,NADH:oxygen oxidoreductase (1,2-hydroxylating) | H(+) + NADH(2-) + dioxygen + toluene ⇌ toluene-cis-1,2-dihydrodiol + NAD(+) | intracellular | 1.14.12.11 | F750_1782 | -
Aromatic alcohol:NAD+ oxidoreductase | H(+) + NADH(2-) + benzaldehyde ⇌ benzyl alcohol + NAD(+) | intracellular | 1.1.1.1, 1.1.1.245, 1.1.1.90 | F750_0449 | -

Genes: F750_1782, F750_0449

Subsystem: Toluene degradation